# Cardiolipin Biosynthesis CL(18:1(9Z)/18:4(6Z,9Z,12Z,15Z)/20:3(11Z,14Z,17Z)/22:6(4Z,7Z,10Z,13Z,16Z,19Z)) (PW298136)

Organism: Mus musculus
Category: Metabolic
Propagated by homology from PW216763

## Description
Cardiolipin (CL) is an important component of the inner mitochondrial membrane where it constitutes about 20% of the total lipid composition. It is essential for the optimal function of numerous enzymes that are involved in mitochondrial energy metabolism (Wikipedia). Cardiolipin biosynthesis occurs mainly in the mitochondria, but there also exists an alternative synthesis route for CDP-diacylglycerol that takes place in the endoplasmic reticulum. This second route may supplement this pathway. All membrane-localized enzymes are coloured dark green in the image. First, dihydroxyacetone phosphate (or glycerone phosphate) from glycolysis is used by the cytosolic enzyme glycerol-3-phosphate dehydrogenase [NAD(+)] to synthesize sn-glycerol 3-phosphate. Second, the mitochondrial outer membrane enzyme glycerol-3-phosphate acyltransferase esterifies an acyl-group to the sn-1 position of sn-glycerol 3-phosphate to form 1-acyl-sn-glycerol 3-phosphate (lysophosphatidic acid or LPA). Third, the enzyme 1-acyl-sn-glycerol-3-phosphate acyltransferase converts LPA into phosphatidic acid (PA or 1,2-diacyl-sn-glycerol 3-phosphate) by esterifying an acyl-group to the sn-2 position of the glycerol backbone. PA is then transferred to the inner mitochondrial membrane to continue cardiolipin synthesis. Fourth, magnesium-dependent phosphatidate cytidylyltransferase catalyzes the conversion of PA into CDP-diacylglycerol. Fifth, CDP-diacylglycerol--glycerol-3-phosphate 3-phosphatidyltransferase synthesizes phosphatidylglycerophosphate (PGP). Sixth, phosphatidylglycerophosphatase and protein-tyrosine phosphatase dephosphorylates PGP to form phosphatidylglycerol (PG). Last, cardiolipin synthase catalyzes the synthesis of cardiolipin by transferring a phosphatidyl group from a second CDP-diacylglycerol to PG. It requires a divalent metal cation cofactor.

## Reactions among these elements
1. Dihydroxyacetone phosphate + NADH => Glycerol 3-phosphate + NAD; catalysed by Glycerol-3-phosphate dehydrogenase [NAD(+)], cytoplasmic (Gpd1)
2. Oleoyl-CoA + Glycerol 3-phosphate => Coenzyme A + LysoPA(18:1(9Z)/0:0); catalysed by Glycerol-3-phosphate acyltransferase (Gpam), glycerol-3-phosphate acyltransferase
3. LysoPA(18:1(9Z)/0:0) + Stearidonoyl-CoA => Coenzyme A + PA(18:1(9Z)/18:4(6Z,9Z,12Z,15Z)); catalysed by 1-Acyl-sn-glycerol-3-phosphate acyltransferase epsilon

## Proteins
Glycerol-3-phosphate dehydrogenase [NAD(+)], cytoplasmic (Gpd1, P13707); Glycerol-3-phosphate dehydrogenase [NAD(+)], cytoplasmic (Gpd1, Q5DTS5); 1-Acyl-sn-glycerol-3-phosphate acyltransferase epsilon (Agpat5, Q9D1E8); 1-acyl-sn-glycerol-3-phosphate acyltransferase epsilon (Agpat5, Q8CGN6); Phosphatidate cytidylyltransferase 2 (Cds2, Q99L43); Phosphatidate cytidylyltransferase 2 (Cds2, Q6NSU1); CDP-diacylglycerol--glycerol-3-phosphate 3-phosphatidyltransferase, mitochondrial (Pgs1, Q8BHF7); CDP-diacylglycerol--glycerol-3-phosphate 3-phosphatidyltransferase, mitochondrial (Pgs1, Q8R4R7); Phosphatidylglycerophosphatase and protein-tyrosine phosphatase 1 (Ptpmt1, Q66GT5); Phosphatidylglycerophosphatase and protein-tyrosine phosphatase 1 (Ptpmt1, Q9D622); Glycerol-3-phosphate acyltransferase; Cardiolipin synthase

## Genes in the diagram
Gpam, Crls1

## Metabolites
Coenzyme A; Cytidine monophosphate; Cytidine triphosphate; Dihydroxyacetone phosphate; Glycerol 3-phosphate; Hydrogen Ion; LysoPA(18:1(9Z)/0:0); NAD; NADH; Oleoyl-CoA; PA(18:1(9Z)/18:4(6Z,9Z,12Z,15Z)); PG(16:0/16:0); Phosphate; Pyrophosphate; Stearidonoyl-CoA; Water